One subsystem of Oscillatoria-nigro-viridis (paromita98/RECONSTRUCTION-OF-GENOME-SCALE-METABOLIC-MODEL), a genome-scale metabolic model of an organism or community that the file does not name: 3 reactions and 3 genes.

- H+ + NADH + Maleylacetate -> NAD + 3-Oxoadipate in the cytosol. 3-oxoadipate:NAD+ oxidoreductase (EC 1.3.1.32), encoded by NC_019729_1_153372_151996 or NC_019729_1_3263747_3262245 or NC_019729_1_976264_977718.
- H+ + NADPH + Maleylacetate -> NADP + 3-Oxoadipate in the cytosol. 3-oxoadipate:NADP+ oxidoreductase (EC 1.3.1.32), encoded by NC_019729_1_153372_151996 or NC_019729_1_3263747_3262245 or NC_019729_1_976264_977718.
- H+ + NADH + 5-Methylmaleylacetate -> NAD + 2-Methyl-3-oxoadipate in the cytosol. maleylacetate reductase (EC 1.3.1.32), encoded by NC_019729_1_153372_151996 or NC_019729_1_3263747_3262245 or NC_019729_1_976264_977718.

Genes: NC_019729_1_153372_151996, NC_019729_1_3263747_3262245, NC_019729_1_976264_977718

Subsystem: 2,4,5-trichlorophenoxyacetate degradation